AGORA2 Escherichia coli DEC2A: Bile acid metabolism
Organism: Escherichia coli DEC2A
6 reactions and 2 genes.

1. 7-alpha-hydroxysteroid dehydrogenase (7AHSDH)
   Cholate + NAD+ <-> 3alpha,12alpha-Dihydroxy-7-oxo-5beta-cholanate + H+ + NADH  (cytosol)

2. 7-alpha hydroxysteroid dehydrogenase, NAD+ dependent, cholate specific, periplasmatic (7AHSDHepp)
   Cholate [periplasm] + NAD+ [cytosol] <-> 3alpha,12alpha-Dihydroxy-7-oxo-5beta-cholanate [periplasm] + H+ [cytosol] + NADH [cytosol]

3. 7-alpha hydroxysteroid dehydrogenase, NAD+ dependent, chenodeoxycholate specific, periplasmatic (CDCA7aHSDHepp)
   chenodeoxycholate [periplasm] + NAD+ [cytosol] <-> 7-Dehydrochenodeoxycholate [periplasm] + H+ [cytosol] + NADH [cytosol]

4. Glycodeoxycholate hydrolysis by bile salt hydrolase (EC 3.5.1.24), periplasmatic (GDCABSHepp)
   Glycodeoxycholic Acid + H2O -> deoxycholic acid + Glycine + H+  (periplasm)

5. rxn03289 (HC01459OR)
   3alpha,7alpha,12alpha,24-Tetrahydroxy-5beta-cholestanoyl-CoA + NAD+ <-> 3alpha,7alpha,12alpha-trihydroxy-24-oxo-5beta-cholestan-26-oyl-CoA(4-) + H+ + NADH  (cytosol)
   Genes: BD68_RS09830 or BD68_RS02425

6. Taurodeoxycholate hydrolysis by bile salt hydrolase (EC 3.5.1.24), periplasmatic (TDCABSHepp)
   H2O + Taurodeoxycholic acid -> deoxycholic acid + Taurine  (periplasm)

Genes: BD68_RS09830, BD68_RS02425